Pathway: Lysine biosynthesis - Selenomonas sp. TAMA-11512
KEGG pathway selm00300
Organism: Selenomonas sp. TAMA-11512 (Prokaryotes > Bacteria > other Bacillota > Selenomonas)
Genes are placed on KEGG's reference pathway by orthology. The organism may not use every step.
Only part of this genome's gene assignments is listed here.
Class: Metabolism > Amino acid metabolism

Lysine biosynthesis, DAP dehydrogenase pathway, aspartate => lysine (module M00526, complete in this genome)
(1) L-Aspartate => 4-Phospho-L-aspartate. ATP + L-Aspartate <=> ADP + 4-Phospho-L-aspartate (R00480, EC 2.7.2.4). Catalysed by aspartate kinase: TAMA11512_15790.
(2) 4-Phospho-L-aspartate => L-Aspartate 4-semialdehyde. L-Aspartate 4-semialdehyde + Orthophosphate + NADP+ <=> 4-Phospho-L-aspartate + NADPH + H+ (R02291, EC 1.2.1.11). Catalysed by aspartate-semialdehyde dehydrogenase: TAMA11512_15550.
(3) L-Aspartate 4-semialdehyde => (2S,4S)-4-Hydroxy-2,3,4,5-tetrahydrodipicolinate. L-Aspartate 4-semialdehyde + Pyruvate <=> (2S,4S)-4-Hydroxy-2,3,4,5-tetrahydrodipicolinate + H2O (R10147, EC 4.3.3.7). Catalysed by 4-hydroxy-tetrahydrodipicolinate synthase: dapA (TAMA11512_19540), TAMA11512_23500.
(4) (2S,4S)-4-Hydroxy-2,3,4,5-tetrahydrodipicolinate => 2,3,4,5-Tetrahydrodipicolinate. 2,3,4,5-Tetrahydrodipicolinate + NAD+ + H2O <=> (2S,4S)-4-Hydroxy-2,3,4,5-tetrahydrodipicolinate + NADH + H+ (R04198, EC 1.17.1.8). Catalysed by 4-hydroxy-tetrahydrodipicolinate reductase: dapB (TAMA11512_15560). Alternatively: 2,3,4,5-Tetrahydrodipicolinate + NADP+ + H2O <=> (2S,4S)-4-Hydroxy-2,3,4,5-tetrahydrodipicolinate + NADPH + H+ (R04199, EC 1.17.1.8). Catalysed by 4-hydroxy-tetrahydrodipicolinate reductase: dapB.
(5) 2,3,4,5-Tetrahydrodipicolinate => L-2-Amino-6-oxoheptanedioate. L-2-Amino-6-oxoheptanedioate <=> 2,3,4,5-Tetrahydrodipicolinate + H2O (R04336). Non-enzymatic.
(6) L-2-Amino-6-oxoheptanedioate <=> meso-2,6-Diaminoheptanedioate. meso-2,6-Diaminoheptanedioate + NADP+ + H2O <=> L-2-Amino-6-oxoheptanedioate + Ammonia + NADPH + H+ (R02755, EC 1.4.1.16). Catalysed by diaminopimelate dehydrogenase: TAMA11512_18220.
(7) meso-2,6-Diaminoheptanedioate => L-Lysine. meso-2,6-Diaminoheptanedioate <=> L-Lysine + CO2 (R00451, EC 4.1.1.20). Catalysed by diaminopimelate decarboxylase: lysA (TAMA11512_17710).

Lysine biosynthesis, succinyl-DAP pathway, aspartate => lysine (module M00016, partly present)
(1) L-Aspartate => 4-Phospho-L-aspartate. Reaction R00480 (TAMA11512_15790), as in step 1 of module M00526.
(2) 4-Phospho-L-aspartate => L-Aspartate 4-semialdehyde. Reaction R02291 (TAMA11512_15550), as in step 2 of module M00526.
(3) L-Aspartate 4-semialdehyde => (2S,4S)-4-Hydroxy-2,3,4,5-tetrahydrodipicolinate. Reaction R10147 (dapA, TAMA11512_23500), as in step 3 of module M00526.
(4) (2S,4S)-4-Hydroxy-2,3,4,5-tetrahydrodipicolinate => 2,3,4,5-Tetrahydrodipicolinate. Reaction R04198 (dapB), as in step 4 of module M00526. Alternatively: Reaction R04199 (dapB), as in step 4 of module M00526.
(5) 2,3,4,5-Tetrahydrodipicolinate => N-Succinyl-2-L-amino-6-oxoheptanedioate. Reaction R04365.
(6) N-Succinyl-2-L-amino-6-oxoheptanedioate <=> N-Succinyl-LL-2,6-diaminoheptanedioate. N-Succinyl-LL-2,6-diaminoheptanedioate + 2-Oxoglutarate <=> N-Succinyl-2-L-amino-6-oxoheptanedioate + L-Glutamate (R04475, EC 2.6.1.17). Catalysed by acetylornithine/N-succinyldiaminopimelate aminotransferase: TAMA11512_09610.
(7) N-Succinyl-LL-2,6-diaminoheptanedioate => LL-2,6-Diaminoheptanedioate. Reaction R02734.
(8) LL-2,6-Diaminoheptanedioate <=> meso-2,6-Diaminoheptanedioate (R02735, EC 5.1.1.7). Catalysed by diaminopimelate epimerase: dapF (TAMA11512_18070).
(9) meso-2,6-Diaminoheptanedioate => L-Lysine. Reaction R00451 (lysA), as in step 7 of module M00526.

Further reactions
  meso-2,6-Diaminoheptanedioate => UDP-N-acetylmuramoyl-L-alanyl-gamma-D-glutamyl-meso-2,6-diaminopimelate. ATP + UDP-N-acetylmuramoyl-L-alanyl-D-glutamate + meso-2,6-Diaminoheptanedioate <=> ADP + Orthophosphate + UDP-N-acetylmuramoyl-L-alanyl-gamma-D-glutamyl-meso-2,6-diaminopimelate (R02788, EC 6.3.2.13). Catalysed by MurE/MurF fusion protein: TAMA11512_04720.
  UDP-N-acetylmuramoyl-L-alanyl-gamma-D-glutamyl-meso-2,6-diaminopimelate => UDP-N-acetylmuramoyl-L-alanyl-D-glutamyl-6-carboxy-L-lysyl-D-alanyl-D-alanine. ATP + UDP-N-acetylmuramoyl-L-alanyl-gamma-D-glutamyl-meso-2,6-diaminopimelate + D-Alanyl-D-alanine <=> ADP + Orthophosphate + UDP-N-acetylmuramoyl-L-alanyl-D-glutamyl-6-carboxy-L-lysyl-D-alanyl-D-alanine (R04617, EC 6.3.2.10). Catalysed by MurE/MurF fusion protein: TAMA11512_04720.
  L-Homoserine <=> L-Aspartate 4-semialdehyde. L-Homoserine + NAD+ <=> L-Aspartate 4-semialdehyde + NADH + H+ (R01773, EC 1.1.1.3). Catalysed by homoserine dehydrogenase: TAMA11512_11160.
  L-Homoserine <=> L-Aspartate 4-semialdehyde. L-Homoserine + NADP+ <=> L-Aspartate 4-semialdehyde + NADPH + H+ (R01775, EC 1.1.1.3). Catalysed by homoserine dehydrogenase: TAMA11512_11160.

Modules complete in this genome
  Lysine biosynthesis, DAP dehydrogenase pathway, aspartate => lysine (M00526)
